678932.3 (emmamglass/ProbioticsAndWomensHealth): Glycine, serine and threonine metabolism
Organism: Auritidibacter ignavus
34 reactions and 41 genes.
The model file names no subsystems; reactions are grouped by the subsystem or pathway that their identifiers have in BiGG, VMH, KEGG or MetaCyc, so a group may be only a fragment of its pathway.
The model names genes by KEGG entries, such as ars:ADJ73_02860. These are probably homologs, not this organism's own genes.

reaction | equation | compartment | EC | gene rule | PMID
rxn38981_c: Rxn0-5234.M.Chlamyexp.L-Allo-Threonine | L-Allothreonine <-> Acetaldehyde + Glycine | cytosol | 4.1.2.48, 4.1.2.49, 4.1.2.5 | ars:ADJ73_02860 | -
rxn30384_c: Glycine-Cleavage Complex (Lipoylprotein), Mitochondrial | Lipoylprotein + Glycine + H+ <-> S-Aminomethyldihydrolipoylprotein + CO2 | cytosol | 1.4.4.2 | aul:DCC27_000605 | -
rxn06600_c: S-Aminomethyldihydrolipoylprotein:(6S)-Tetrahydrofolate Aminomethyltransferase (Ammonia-Forming) | Tetrahydrofolate + S-Aminomethyldihydrolipoylprotein <-> Dihydrolipolprotein + NH3 + 5-10-Methylenetetrahydrofolate | cytosol | 2.1.2.10 | naj:B1756_10535 or aul:DCC27_000610 | -
rxn38130_c: 5,10-Methylenetetrahydrofolate:glycine hydroxymethyltransferase | L-Serine + Tetrahydrofolate <-> H2O + Glycine + 5-10-Methylenetetrahydrofolate | cytosol | 2.1.2.1 | aul:DCC27_006850 | -
rxn35214_c: Threonine Aldolase | L-Threonine <-> Glycine + Acetaldehyde | cytosol | 4.1.2.5 | ars:ADJ73_02860 | -
rxn30386_c: dihydrolipoylprotein:NAD+ oxidoreductase | NAD + Dihydrolipolprotein <-> NADH + H+ + Lipoylprotein | cytosol | 1.8.1.4 | sacc:EYD13_11790 or aul:DCC27_004500 or mba:Mbar_A2696 or aft:BBF96_05545 | -
rxn38153_c: ATP:L-homoserine O-phosphotransferase | L-Homoserine + ATP -> O-Phospho-L-homoserine + ADP + H+ | cytosol | 2.7.1.39 | aul:DCC27_001620 or now:GBF35_27745 | -
rxn31088_c: O-Phospho-L-homoserine phospho-lyase (adding water) | H2O + O-Phospho-L-homoserine -> Phosphate + L-Threonine | cytosol | 4.2.3.1, 4.2.99.2 | aul:DCC27_008055 | -
rxn30143_c: L-serine dehydratase | L-Threonine -> NH3 + 2-Oxobutyrate | cytosol | 4.3.1.19 | aul:DCC27_006440 | -
rxn31801_c: Phosphoglycerate Dehydrogenase | NAD + 3-Phosphoglycerate <-> 3-Phosphonooxypyruvate + NADH + H+ | cytosol | 1.1.1.95 | aul:DCC27_001925 or mph:MLP_52880 | -
rxn20630_c: 3Php Transaminase | 2-Oxoglutarate + phosphoserine <-> L-Glutamate + 3-Phosphonooxypyruvate | cytosol | 2.6.1.52 | aul:DCC27_007065 | -
rxn04786_c: L-2,4-diaminobutyrate:2-oxoglutarate 4-aminotransferase | L-Glutamate + L-Aspartate4-semialdehyde <-> L-2,4-Diaminobutyrate + 2-Oxoglutarate | cytosol | 2.6.1.-, 2.6.1.76 | aul:DCC27_011150 | -
rxn07840_c: rxn07840 | O2 + 2-Oxoglutarate + Ectoine -> 5-Hydroxyectoine + CO2 + Succinate | cytosol | 1.14.11.-, 1.14.11.55 | aul:DCC27_009910 | -
rxn04787_c: L-2,4-diaminobutyrate acetyltransferase | Acetyl-CoA + L-2,4-Diaminobutyrate -> N-gamma-Acetyldiaminobutyrate + CoA + H+ | cytosol | 2.3.1.178 | aul:DCC27_011145 | -
rxn04788_c: Ectoine hydro-lyase | N-gamma-Acetyldiaminobutyrate <-> Ectoine + H2O | cytosol | 4.2.1.108 | aul:DCC27_011155 or aul:DCC27_009350 or aul:DCC27_005200 | -
rxn07465_c: L-2,4-diaminobutanoate carboxy-lyase | H+ + L-2,4-Diaminobutyrate -> 1,3-Propanediamine + CO2 | cytosol | 4.1.1.86 | aul:DCC27_010865 | -
rxn38885_c: D-Glycerate Dehydrogenase | Glycerate + NADP <-> Hydroxypyruvate + NADPH + H+ | cytosol | 1.1.1.79, 1.1.1.81 | plap:EAO79_03370 or actn:L083_2737 | -
rxn27943_c: D-Glycerate Dehydrogenase | NAD + Glycerate <-> NADH + H+ + Hydroxypyruvate | cytosol | 1.1.1.26, 1.1.1.29, 1.1.1.81 | plap:EAO79_03370 or actn:L083_2737 | -
rxn30983_c: L-O-Phosphoserine phosphohydrolase | phosphoserine + H2O -> Phosphate + L-Serine | cytosol | 3.1.3.3 | aul:DCC27_003470 or mick:B1A86_00005035 | -
rxn33994_c: Tryptophan Synthase | L-Serine + Indoleglycerol phosphate <-> H2O + L-Tryptophan + Glyceraldehyde3-phosphate | cytosol | 4.2.1.20 | aul:DCC27_003160 or aul:DCC27_003155 | -
rxn32961_c: L-Serine Ammonia-Lyase | L-Serine -> NH3 + Pyruvate | cytosol | 4.2.1.13, 4.3.1.17, 4.3.1.19 | aul:DCC27_000135 or aul:DCC27_006440 | -
rxn05909_c: L-Serine Hydro-Lyase (Adding Hydrogen Sulfide, L-Cysteine-Forming) | L-Serine + H+ + H2S <-> H2O + L-Cysteine | cytosol | 4.2.1.22 | aul:DCC27_000065 | -
rxn30635_c: CYSTATHIONINE-BETA-SYNTHASE-RXN | L-Serine + Homocysteine <-> H2O + (2R)-2-azaniumyl-4-{[(2R)-2-azaniumyl-2-carboxylatoethyl]sulfanyl}butanoate | cytosol | 4.2.1.22 | aul:DCC27_000065 | -
rxn32727_c: D-Serine Ammonia-Lyase | D-Serine -> NH3 + Pyruvate | cytosol | 4.3.1.18 | ppuu:PputUW4_02369 | -
rxn27724_c: Aspartate Kinase | ATP + L-Aspartate <-> ADP + 4-Phospho-L-aspartate | cytosol | 2.7.2.4 | aul:DCC27_007775 | -
rxn33374_c: Aspartate-Semialdehyde Dehydrogenase | 4-Phospho-L-aspartate + NADPH + H+ <-> L-Aspartate4-semialdehyde + NADP + Phosphate | cytosol | 1.2.1.11 | aul:DCC27_000165 or kci:CKCE_0405 | -
rxn27933_c: Homoserine Dehydrogenase | NAD + L-Homoserine <-> NADH + H+ + L-Aspartate4-semialdehyde | cytosol | 1.1.1.3 | aul:DCC27_001615 | -
rxn27932_c: Homoserine Dehydrogenase | NADP + L-Homoserine <-> NADPH + H+ + L-Aspartate4-semialdehyde | cytosol | 1.1.1.3 | aul:DCC27_001615 | -
rxn00752_c: Choline:oxygen 1-oxidoreductase | O2 + Choline -> H2O2 + Betaine aldehyde | cytosol | 1.1.3.17 | aul:DCC27_000810 | -
rxn27728_c: Betaine-Aldehyde Dehydrogenase | Betaine aldehyde + H2O + NAD <-> BET + NADH + 2 H+ | cytosol | 1.2.1.8 | aul:DCC27_000815 or azc:AZC_1184 | -
rxn33145_c: P-Cumic Alcohol:Nadp+ Oxidoreductase | H2O + NADP + Betaine aldehyde <-> NADPH + 2 H+ + BET | cytosol | 1.2.1.8 | aul:DCC27_000815 or azc:AZC_1184 | -
rxn11743_c: betaine aldehyde:oxygen oxidoreductase | H2O + O2 + Betaine aldehyde -> H2O2 + H+ + BET | cytosol | 1.1.3.17 | aul:DCC27_000810 | -
rxn01142_c: Creatine amidinohydrolase | Creatine + H2O -> Urea + Sarcosine | cytosol | 3.5.3.3 | cig:E7741_12840 | -
rxn31075_c: SARCOX-RXN | Sarcosine + H2O + O2 -> H2O2 + Glycine + Formaldehyde | cytosol | 1.5.3.1 | cwo:Cwoe_0536 | -

Genes: aul:DCC27_003160, aul:DCC27_003155, aul:DCC27_000605, ars:ADJ73_02860, aul:DCC27_001620, now:GBF35_27745, aul:DCC27_000165, kci:CKCE_0405, naj:B1756_10535, aul:DCC27_000610, aul:DCC27_001925, mph:MLP_52880, sacc:EYD13_11790, aul:DCC27_004500, mba:Mbar_A2696, aft:BBF96_05545, aul:DCC27_006850, aul:DCC27_011155, aul:DCC27_009350, aul:DCC27_005200, aul:DCC27_009910, aul:DCC27_000815, azc:AZC_1184, plap:EAO79_03370, actn:L083_2737, aul:DCC27_000135, aul:DCC27_006440, aul:DCC27_011150, aul:DCC27_003470, mick:B1A86_00005035, cwo:Cwoe_0536, aul:DCC27_007065, ppuu:PputUW4_02369, aul:DCC27_000065, aul:DCC27_011145, aul:DCC27_007775, aul:DCC27_000810, cig:E7741_12840, aul:DCC27_001615, aul:DCC27_008055, aul:DCC27_010865